One subsystem of Gut microbiome atlas model msp_0720, a genome-scale metabolic model of [Clostridium] sp. CAG:1024 (metagenomic species pangenome msp_0720): 8 reactions.
The model file names no subsystems; reactions are grouped by the subsystem or pathway that their identifiers have in BiGG, VMH, KEGG or MetaCyc, so a group may be only a fragment of its pathway.

1. ATP:4-amino-5-hydroxymethyl-2-methylpyrimidine 5-phosphotransferase, EC 2.7.1.49
   ATP + Toxopyrimidine => ADP + 4-Amino-5-phosphomethyl-2-methylpyrimidine  (cytosol)

2. ATP:4-amino-2-methyl-5-phosphomethylpyrimidine phosphotransferase, EC 2.7.4.7
   ATP + 4-Amino-5-phosphomethyl-2-methylpyrimidine <=> ADP + 4-Amino-2-methyl-5-diphosphomethylpyrimidine  (cytosol)

3. 2-Methyl-4-amino-5-hydroxymethylpyrimidine-diphosphate:4-methyl-5-, EC 2.5.1.3
   H+ + 4-Methyl-5--2-phosphoethyl-thiazole + 4-Amino-2-methyl-5-diphosphomethylpyrimidine <=> PPi + Thiamine phosphate  (cytosol)

4. ATP:thiamin-phosphate phosphotransferase, EC 2.7.4.16
   ATP + Thiamine phosphate <=> ADP + TPP  (cytosol)

5. Thiamin diphosphate phosphohydrolase, EC 3.6.1.15
   H2O + TPP => Phosphate + H+ + Thiamine phosphate  (cytosol)

6. thiamin phosphatase, extracellular, EC 3.1.3.-, 3.1.3.2
   H2O + Thiamine phosphate => Phosphate + H+ + Thiamin  (cytosol)

7. 1-Deoxy-D-xylulose-5-phosphate pyruvate-lyase (carboxylating), EC 2.2.1.7
   Pyruvate + H+ + Glyceraldehyde3-phosphate => CO2 + 1-deoxy-D-xylulose5-phosphate  (cytosol)

8. L-cysteine:[ThiI] sulfurtransferase, EC 2.8.1.7
   L-Cysteine + C15811 <=> L-Alanine + C15812  (cytosol)

Subsystem: Thiamine metabolism